L-lysine biosynthesis III in Roseburia hominis
Subsystem of Generated by homology with MetaCyc database (JunGeng/Microbiota-D3), a genome-scale metabolic model of Roseburia hominis. It holds 5 reactions and 5 genes.

reaction | equation | compartment | EC | gene rule | PMID
DIHYDRODIPICSYN-RXN: 4-hydroxy-tetrahydrodipicolinate synthase | L-aspartate 4-semialdehyde + pyruvate → (2S,4S)-4-hydroxy-2,3,4,5-tetrahydrodipicolinate + H+ + H2O | system | 4.3.3.7 | WP_014079232.1 | 20503968
RXN-14014: 4-hydroxy-tetrahydrodipicolinate reductase | (2S,4S)-4-hydroxy-2,3,4,5-tetrahydrodipicolinate + NADH-P-OR-NOP + H+ → (S)-2,3,4,5-tetrahydrodipicolinate + NAD(P)+ + H2O | system | 1.17.1.8 | WP_014079234.1 | 4378965
DIAMINOPIMDECARB-RXN: diaminopimelate decarboxylase | meso-diaminopimelate + H+ → CO2 + L-lysine | system | 4.1.1.20 | WP_014079248.1 | -
ASPARTATEKIN-RXN: aspartate kinase;aspartokinase | ATP + L-aspartate → ADP + L-aspartyl-4-phosphate | system | 2.7.2.4 | WP_014080642.1 | -
ASPARTATE-SEMIALDEHYDE-DEHYDROGENASE-RXN: aspartate semialdehyde dehydrogenase;aspartate-beta-semialdehyde dehydrogenase;aspartate-semialdehyde dehydrogenase | L-aspartate 4-semialdehyde + NADP+ + phosphate ⇌ L-aspartyl-4-phosphate + NADPH + H+ | system | 1.2.1.11 | WP_014079869.1 | -